Organism: Escherichia albertii TW07627
Category: Metabolite Pathway / Metabolic
Propagated by homology from SMP0000903

## Summary
The degradation of galactose, also known as Leloir pathway, requires 3 main enzymes once Beta-D-galactose has been converted to galactose through an Aldose-1-epimerase. These are: galactokinase , galactose-1-phosphate uridylyltransferase and UDP-glucose 4-epimerase. Beta-D-galactose can be uptaken from the environment through a galactose proton symporter. It can also be produced by lactose degradation involving a lactose permease to uptake lactose from the environment and a beta-galactosidase to turn lactose into Beta-D-galactose. Galactose is degraded through the following process: Beta-D-galactose is introduced into the cytoplasm through a galactose proton symporter, or it can be synthesized from an alpha lactose that is introduced into the cytoplasm through a lactose permease. Alpha lactose interacts with water through a beta-galactosidase resulting in a beta-D-glucose and beta-D-galactose. Beta-D-galactose is isomerized into D-galactose. D-Galactose undergoes phosphorylation through a galactokinase, hence producing galactose 1 phosphate. On the other side of the pathway, a gluose-1-phosphate (product of the interaction of alpha-D-glucose 6-phosphate with a phosphoglucomutase resulting in a alpha-D-glucose-1-phosphate, an isomer of Glucose 1-phosphate, or an isomer of Beta-D-glucose 1-phosphate) interacts with UTP and a hydrogen ion in order to produce a uridine diphosphate glucose. This is followed by the interaction of galactose-1-phosphate with an established amount of uridine diphosphate glucose through a galactose-1-phosphate uridylyltransferase, which in turn output a glucose-1-phosphate and a uridine diphosphate galactose. The glucose -1-phosphate is transformed into a uridine diphosphate glucose through UTP--glucose-1-phosphate uridylyltransferase. The product, uridine diphosphate glucose, can undergo a reversible reaction in which it can be turned into uridine diphosphategalactose through an UDP-glucose 4-epimerase, and so the cycle can keep going as long as more lactose or galactose is imported into the cell.

Pathway: Galactose Degradation/Leloir Pathway (SMP0439145)